Vanee2010 - Genome-scale metabolic model of Cryptosporidium hominis (iNV213) (maureencarey/paradigm): N-Glycan biosynthesis
Organism: an organism or community that the file does not name
10 reactions.
The model file names no subsystems; reactions are grouped by the subsystem or pathway that their identifiers have in BiGG, VMH, KEGG or MetaCyc, so a group may be only a fragment of its pathway.

reaction | equation | compartment | EC | gene rule | PMID
R_DOLASNT_Ler: Dolichyl-diphosphooligosaccharide:protein-L-asparagine oligopolysaccharidotransferase (liver) | Asn-X-Ser/Thr + 0.1 g3m8mpdol_L -> 0.1 doldp_L + g3m8masn + h | endoplasmic reticulum | - | - | -
R_DOLASNT_Uer: Dolichyl-diphosphooligosaccharide:protein-L-asparagine oligopolysaccharidotransferase (uterus) | Asn-X-Ser/Thr + 0.1 g3m8mpdol_U -> 0.1 doldp_U + g3m8masn + h | endoplasmic reticulum | - | - | -
R_DOLK_L: Dolichol kinase, human (liver) | ctp + 0.1 dolichol_L -> cdp + 0.1 dolp_L + h | cytoplasm | - | - | -
R_DOLPMT_L: Dolichyl-phosphate D-mannosyltransferase (liver) | 0.1 dolp_L + gdpmann -> 0.1 dolmanp_L + gdp | cytoplasm | - | - | -
R_GLCNACPT_L: UDP-GlcNAc:dolichol-phosphate GlcNAc phosphotransferase (liver) | 0.1 dolp_L + uacgam -> 0.1 naglc2p_L + ump | cytoplasm | - | - | -
R_UDPDOLPT_L: UDPglucose:dolichyl-phosphate beta-D-glucosyltransferase (liver) | 0.1 dolp_L + udpg -> 0.1 dolglcp_L + udp | cytoplasm | - | - | -
R_DOLK_U: Dolichol kinase, human (uterus) | ctp + 0.1 dolichol_U -> cdp + 0.1 dolp_U + h | cytoplasm | - | - | -
R_DOLPMT_U: Dolichyl-phosphate D-mannosyltransferase (uterus) | 0.1 dolp_U + gdpmann -> 0.1 dolmanp_U + gdp | cytoplasm | - | - | -
R_GLCNACPT_U: UDP-GlcNAc:dolichol-phosphate GlcNAc phosphotransferase (uterus) | 0.1 dolp_U + uacgam -> 0.1 naglc2p_U + ump | cytoplasm | - | - | -
R_UDPDOLPT_U: UDPglucose:dolichyl-phosphate beta-D-glucosyltransferase (uterus) | 0.1 dolp_U + udpg -> 0.1 dolglcp_U + udp | cytoplasm | - | - | -